beta-Alanine metabolism in Enterococcus avium ATCC 14025
Subsystem of AGORA 1.03 Enterococcus avium ATCC 14025, a genome-scale metabolic model of Enterococcus avium ATCC 14025. It holds 4 reactions and 3 genes.

reaction | equation | compartment | EC | gene rule | PMID
Aminobutyraldehyde Dehydrogenase | 4-Aminobutanal + H2O + NAD+ -> 4-Aminobutanoate + 2 H+ + NADH | cytosol | 1.2.1.-, 1.2.1.19, 1.2.1.3 | g.29873.CDS.240 or g.29873.CDS.200 | -
4-Aminobutyraldehyde:nad[c]+ oxidoreductase | 4-Aminobutanal + H2O + NADP+ <-> 4-Aminobutanoate + 2 H+ + NADPH | cytosol | - | g.29873.CDS.240 | -
Aspartate 1-Decarboxylase | L-aspartate(1-) + H+ -> beta-alanine + CO2 | cytosol | 4.1.1.11, 4.1.1.15 | 1140002.3.peg.2993 | -
Beta-Aminopropion Aldehyde:NAD+ Oxidoreductase | beta-Aminopropion aldehyde + H2O + NAD+ -> beta-alanine + 2 H+ + NADH | cytosol | - | g.29873.CDS.240 | -

Genes: g.29873.CDS.240, g.29873.CDS.200, 1140002.3.peg.2993